Cardiolipin Biosynthesis CL(18:1(9Z)/18:1(9Z)/22:5(4Z,7Z,10Z,13Z,16Z)/18:1(9Z)) (SMP0094541, PW095562)

Organism: Rattus norvegicus
Category: Metabolic

Description
Cardiolipin (CL) is an important component of the inner mitochondrial membrane where it constitutes about 20% of the total lipid composition. It is essential for the optimal function of numerous enzymes that are involved in mitochondrial energy metabolism (Wikipedia). Cardiolipin biosynthesis occurs mainly in the mitochondria, but there also exists an alternative synthesis route for CDP-diacylglycerol that takes place in the endoplasmic reticulum. This second route may supplement this pathway. All membrane-localized enzymes are coloured dark green in the image. First, dihydroxyacetone phosphate (or glycerone phosphate) from glycolysis is used by the cytosolic enzyme glycerol-3-phosphate dehydrogenase [NAD(+)] to synthesize sn-glycerol 3-phosphate. Second, the mitochondrial outer membrane enzyme glycerol-3-phosphate acyltransferase esterifies an acyl-group to the sn-1 position of sn-glycerol 3-phosphate to form 1-acyl-sn-glycerol 3-phosphate (lysophosphatidic acid or LPA). Third, the enzyme 1-acyl-sn-glycerol-3-phosphate acyltransferase converts LPA into phosphatidic acid (PA or 1,2-diacyl-sn-glycerol 3-phosphate) by esterifying an acyl-group to the sn-2 position of the glycerol backbone. PA is then transferred to the inner mitochondrial membrane to continue cardiolipin synthesis. Fourth, magnesium-dependent phosphatidate cytidylyltransferase catalyzes the conversion of PA into CDP-diacylglycerol. Fifth, CDP-diacylglycerol--glycerol-3-phosphate 3-phosphatidyltransferase synthesizes phosphatidylglycerophosphate (PGP). Sixth, phosphatidylglycerophosphatase and protein-tyrosine phosphatase dephosphorylates PGP to form phosphatidylglycerol (PG). Last, cardiolipin synthase catalyzes the synthesis of cardiolipin by transferring a phosphatidyl group from a second CDP-diacylglycerol to PG. It requires a divalent metal cation cofactor.

Steps
1. NADH + Dihydroxyacetone phosphate + Hydrogen Ion => NAD + Glycerol 3-phosphate; enzyme: Glycerol-3-phosphate dehydrogenase [NAD(+)], cytoplasmic (Gpd1l)
2. Oleoyl-CoA + Glycerol 3-phosphate => Coenzyme A + LPA(18:1(9Z)/0:0); enzyme: Glycerol-3-phosphate acyltransferase 2, mitochondrial (Gpat2)
3. LPA(18:1(9Z)/0:0) + Oleoyl-CoA => Coenzyme A + PA(18:1(9Z)/18:1(9Z)); enzyme: 1-acylglycerol-3-phosphate O-acyltransferase 1
4. Transport: PA(18:1(9Z)/18:1(9Z)) [Mitochondrial Outer Membrane] => PA(18:1(9Z)/18:1(9Z)) [Mitochondrial Inner Membrane]
5. Cytidine triphosphate + PA(18:1(9Z)/18:1(9Z)) => CDP-DG(18:1(9Z)/18:1(9Z)) + Pyrophosphate; enzyme: Phosphatidate cytidylyltransferase (Cds2); EC 2.7.7.41
6. CDP-DG(18:1(9Z)/18:1(9Z)) + Glycerol 3-phosphate => Cytidine monophosphate + PGP(18:1(9Z)/18:1(9Z)); enzyme: CDP-diacylglycerol--glycerol-3-phosphate 3-phosphatidyltransferase (Pgs1); EC 2.7.8.5
7. Water + PGP(18:1(9Z)/18:1(9Z)) => PG(18:1(9Z)/18:1(9Z)) + Phosphate; enzyme: Phosphatidylglycerophosphatase and protein-tyrosine phosphatase 1 (Ptpmt1)
8. CDP-DG(22:5(4Z,7Z,10Z,13Z,16Z)/18:1(9Z)) + PG(18:1(9Z)/18:1(9Z)) => Cytidine monophosphate + CL(18:1(9Z)/18:1(9Z)/22:5(4Z,7Z,10Z,13Z,16Z)/18:1(9Z)); enzyme: Cardiolipin synthase (CMP-forming) (Crls1)

Linked pathways
Glycolysis via Dihydroxyacetone phosphate

Proteins
Phosphatidate cytidylyltransferase (Cds2, G3V8W2); Phosphatidylglycerophosphatase and protein-tyrosine phosphatase 1 (Ptpmt1, G3V7B6); CDP-diacylglycerol--glycerol-3-phosphate 3-phosphatidyltransferase (Pgs1, D4A5W8); Cardiolipin synthase (CMP-forming) (Crls1, Q5U2V5); Glycerol-3-phosphate dehydrogenase [NAD(+)] (Gpd1l, D3ZAP9); Glycerol-3-phosphate acyltransferase 2, mitochondrial (Gpat2, D3ZI76); 1-acylglycerol-3-phosphate O-acyltransferase 1

Metabolites
CDP-DG(18:1(9Z)/18:1(9Z)); CDP-DG(22:5(4Z,7Z,10Z,13Z,16Z)/18:1(9Z)); CL(18:1(9Z)/18:1(9Z)/22:5(4Z,7Z,10Z,13Z,16Z)/18:1(9Z)); Coenzyme A; Cytidine monophosphate; Cytidine triphosphate; Dihydroxyacetone phosphate; Glycerol 3-phosphate; Hydrogen Ion; LPA(18:1(9Z)/0:0); NAD; NADH; Oleoyl-CoA; PA(18:1(9Z)/18:1(9Z)); PG(18:1(9Z)/18:1(9Z)); PGP(18:1(9Z)/18:1(9Z)); Phosphate; Pyrophosphate; Water